Pentose phosphate pathway in Corynebacterium glucuronolyticum ATCC 51867
Subsystem of AGORA 1.03 Corynebacterium glucuronolyticum ATCC 51867, a genome-scale metabolic model of Corynebacterium glucuronolyticum ATCC 51867. It holds 20 reactions and 24 genes.

1. Deoxyribokinase (DRBK), EC 2.7.1.15
   ATP + 2-deoxy-D-ribose -> 2-deoxy-D-ribose 5-phosphate(2-) + ADP + H+  (cytosol)
   Genes: g.2213.peg.1809 or g.2213.peg.2123

2. 2-Deoxy-D-ribose-5-phosphate acetaldehyde-lyase (DRPAr)
   2-deoxy-D-ribose 5-phosphate(2-) <-> acetaldehyde + Glyceraldehyde 3-phosphate  (cytosol)
   Genes: g.2213.peg.1389

3. Transaldolase (TALA), EC 2.2.1.2
   Glyceraldehyde 3-phosphate + Sedoheptulose 7-phosphate <-> D-Erythrose 4-phosphate + D-Fructose 6-phosphate  (cytosol)
   Genes: 548477.4.peg.688

4. Sedoheptulose 1,7-bisphosphate D-glyceraldehyde-3-phosphate-lyase (FBA3), EC 4.1.2, 4.1.2.13
   Sedoheptulose 1,7-bisphosphate <-> Dihydroxyacetone phosphate + D-Erythrose 4-phosphate  (cytosol)
   Genes: g.2213.peg.896

5. Transketolase (TKT2), EC 2.2.1.1
   D-Erythrose 4-phosphate + D-xylulose 5-phosphate(2-) <-> D-Fructose 6-phosphate + Glyceraldehyde 3-phosphate  (cytosol)
   Genes: 548477.4.peg.689

6. Transketolase (TKT1), EC 2.2.1.1
   alpha-D-Ribose 5-phosphate + D-xylulose 5-phosphate(2-) <-> Glyceraldehyde 3-phosphate + Sedoheptulose 7-phosphate  (cytosol)
   Genes: 548477.4.peg.689

7. ATPSedoheptulose 7-phosphate 1-phosphotransferase (PFK_3), EC 2.7.1, 2.7.1.11
   ATP + Sedoheptulose 7-phosphate -> ADP + H+ + Sedoheptulose 1,7-bisphosphate  (cytosol)
   Genes: g.2213.peg.1881

8. beta-D-Glucose-6-phosphateNADP+ 1-oxoreductase (G6PBDH), EC 1.1.1.363, 1.1.1.49
   beta-D-glucose 6-phosphate + NADP+ <-> 6-phospho-D-glucono-1,5-lactone + H+ + NADPH  (cytosol)
   Genes: 548477.4.peg.687

9. Glucose 6-Phosphate Dehydrogenase (G6PDH2r), EC 1.1.1.363, 1.1.1.49
   D-Glucose 6-phosphate + NADP+ <-> 6-phospho-D-glucono-1,5-lactone + H+ + NADPH  (cytosol)
   Genes: 548477.4.peg.687

10. 6-Phosphogluconolactonase (PGL), EC 3.1.1.31
   6-phospho-D-glucono-1,5-lactone + H2O -> 6-Phospho-D-gluconate + H+  (cytosol)
   Genes: 548477.4.peg.685

11. Phosphogluconate Dehydrogenase (GND), EC 1.1.1.351, 1.1.1.44
   6-Phospho-D-gluconate + NADP+ -> CO2 + NADPH + D-ribulose 5-phosphate(2-)  (cytosol)
   Genes: 548477.4.peg.798

12. Ribulose 5-Phosphate 3-Epimerase (RPE), EC 5.1.3.1
   D-ribulose 5-phosphate(2-) <-> D-xylulose 5-phosphate(2-)  (cytosol)
   Genes: g.2213.peg.2426 or g.2213.peg.902

13. Ribose-5-Phosphate Isomerase (RPI), EC 5.3.1.6
   alpha-D-Ribose 5-phosphate <-> D-ribulose 5-phosphate(2-)  (cytosol)
   Genes: 548477.4.peg.856

14. phosphogluconate dehydrogenase, NAD-dependent (GND2)
   6-Phospho-D-gluconate + NAD+ -> CO2 + NADH + D-ribulose 5-phosphate(2-)  (cytosol)
   Genes: g.2213.peg.2348

15. gluconokinase (GNK), EC 2.7.1.12
   ATP + D-gluconate -> 6-Phospho-D-gluconate + ADP + H+  (cytosol)
   Genes: g.2213.peg.1456 or g.2213.peg.1456

16. Phosphopentomutase (PPM), EC 5.4.2, 5.4.2.2, 5.4.2.7
   alpha-D-Ribose 1-phosphate <-> alpha-D-Ribose 5-phosphate  (cytosol)

17. Phosphoribosylpyrophosphate Synthetase (PRPPS), EC 2.7.6.1
   ATP + alpha-D-Ribose 5-phosphate <-> AMP + H+ + 5-Phospho-alpha-D-ribose 1-diphosphate  (cytosol)
   Genes: g.2213.peg.1454

18. Ribokinase (RBK), EC 2.7.1.15
   ATP + D-ribose -> ADP + H+ + alpha-D-Ribose 5-phosphate  (cytosol)
   Genes: g.2213.peg.1809 or g.2213.peg.2123

19. D-Ribulokinase (RBK_D)
   ATP + D-ribulose -> ADP + H+ + D-ribulose 5-phosphate(2-)  (cytosol)
   Genes: g.2213.peg.742 or g.2213.peg.621

20. Xylulokinase (XYLK), EC 2.7.1.17
   ATP + D-xylulose -> ADP + H+ + D-xylulose 5-phosphate(2-)  (cytosol)
   Genes: g.2213.peg.1943 or g.2213.peg.1411 or g.2213.peg.1251 or g.2213.peg.1913 or g.2213.peg.1945 or g.2213.peg.1523

Genes: g.2213.peg.1809, g.2213.peg.2123, g.2213.peg.1389, g.2213.peg.896, 548477.4.peg.687, 548477.4.peg.798, g.2213.peg.2348, g.2213.peg.1456, g.2213.peg.1881, 548477.4.peg.685, g.2213.peg.1454, g.2213.peg.742, g.2213.peg.621, g.2213.peg.2426, g.2213.peg.902, 548477.4.peg.856, 548477.4.peg.688, 548477.4.peg.689, g.2213.peg.1943, g.2213.peg.1411, g.2213.peg.1251, g.2213.peg.1913, g.2213.peg.1945, g.2213.peg.1523